Organism: Homo sapiens
Category: Metabolite Pathway / Metabolic

Description
A triglyceride (TG, triacylglycerol, TAG, or triacylglyceride) is an ester derived from glycerol and three fatty acids. Triglycerides are the main constituents of body fat in humans and other animals, as well as vegetable fat. They are also present in the blood to enable the bidirectional transference of adipose fat and blood glucose from the liver, and are a major component of human skin oils. (Wikipedia) De novo biosynthesis of triglycerides is also known as the phosphatidic acid pathway, and it is mainly associated with the liver and adipose tissue. All membrane-localized enzymes are coloured dark green in the image. First, dihydroxyacetone phosphate (or glycerone phosphate) from glycolysis is used by the cytosolic enzyme glycerol-3-phosphate dehydrogenase [NAD(+)] to synthesize sn-glycerol 3-phosphate. Second, the mitochondrial outer membrane enzyme glycerol-3-phosphate acyltransferase esterifies an acyl-group to the sn-1 position of sn-glycerol 3-phosphate to form 1-acyl-sn-glycerol 3-phosphate (lysophosphatidic acid or LPA). The next three steps are localized to the endoplasmic reticulum membrane. The enzyme 1-acyl-sn-glycerol-3-phosphate acyltransferase converts LPA into phosphatidic acid (1,2-diacyl-sn-glycerol 3-phosphate) by esterifying an acyl-group to the sn-2 position of the glycerol backbone. Next, magnesium-dependent phosphatidate phosphatase catalyzes the conversion of phosphatidic acid into diacylglycerol. Last, the enzyme diacylglycerol O-acyltransferase synthesizes triacylglycerol from diacylglycerol and a fatty acyl-CoA.

Steps
1. NADH + Dihydroxyacetone phosphate + Hydrogen Ion => NAD + Glycerol 3-phosphate; catalysed by Glycerol-3-phosphate dehydrogenase [NAD(+)], cytoplasmic (GPD1)
2. Glycerol 3-phosphate + cis-Vaccenoyl-CoA => Coenzyme A + LPA(18:1(11Z)/0:0); catalysed by Glycerol-3-phosphate acyltransferase 1, mitochondrial (GPAM)
3. Docosahexaenoyl-CoA + LPA(18:1(11Z)/0:0) => Coenzyme A + PA(18:1(11Z)/22:6(4Z,7Z,10Z,13Z,16Z,19Z)); catalysed by 1-acyl-sn-glycerol-3-phosphate acyltransferase alpha (AGPAT1)
4. Water + PA(18:1(11Z)/22:6(4Z,7Z,10Z,13Z,16Z,19Z)) => DG(18:1(11Z)/22:6(4Z,7Z,10Z,13Z,16Z,19Z)/0:0) + Phosphate; catalysed by Phosphatidate phosphatase LPIN1 (LPIN1)
5. DG(18:1(11Z)/22:6(4Z,7Z,10Z,13Z,16Z,19Z)/0:0) + Adrenoyl-CoA => Coenzyme A + TG(18:1(11Z)/22:6(4Z,7Z,10Z,13Z,16Z,19Z)/22:4(7Z,10Z,13Z,16Z)); catalysed by Diacylglycerol O-acyltransferase 1 (DGAT1)

Linked pathways
Glycolysis via Dihydroxyacetone phosphate

Proteins
Glycerol-3-phosphate acyltransferase 1, mitochondrial (GPAM, Q9HCL2); Glycerol-3-phosphate dehydrogenase [NAD(+)], cytoplasmic (GPD1, P21695); 1-acyl-sn-glycerol-3-phosphate acyltransferase alpha (AGPAT1, Q99943); Diacylglycerol O-acyltransferase 1 (DGAT1, O75907); Phosphatidate phosphatase LPIN1 (LPIN1, Q14693)

Metabolites
Adrenoyl-CoA; Coenzyme A; DG(18:1(11Z)/22:6(4Z,7Z,10Z,13Z,16Z,19Z)/0:0); Dihydroxyacetone phosphate; Docosahexaenoyl-CoA; Glycerol 3-phosphate; Hydrogen Ion; LPA(18:1(11Z)/0:0); NAD; NADH; PA(18:1(11Z)/22:6(4Z,7Z,10Z,13Z,16Z,19Z)); Phosphate; TG(18:1(11Z)/22:6(4Z,7Z,10Z,13Z,16Z,19Z)/22:4(7Z,10Z,13Z,16Z)); Water; cis-Vaccenoyl-CoA

References
PMID 18238778, PMID 21873652, PMID 16214399, PMID 8944226, PMID 24549054, PMID 7772607, PMID 14702039, PMID 17974005

Pathway: De Novo Triacylglycerol Biosynthesis TG(18:1(11Z)/22:6(4Z,7Z,10Z,13Z,16Z,19Z)/22:4(7Z,10Z,13Z,16Z)) (SMP0022129, PW023004)